AGORA2 Staphylococcus aureus O11: Pyruvate metabolism
Organism: Staphylococcus aureus O11
22 reactions and 26 genes.

1. aldehyde dehydrogenase (aminoacetaldehyde, nad[c]), EC 1.2.1.3
   Aminoacetaldehyde + H2O + NAD+ ⇌ Glycine + 2 H+ + NADH  (cytosol)
   Genes: SaO11_01930 or SaO11_01813
   MetaNetX MNXR27865

2. acetoin dehydrogenase, EC 1.1.1.5
   (R)-Acetoin + NAD+ → Diacetyl + H+ + NADH  (cytosol)
   Genes: SaO11_00086
   MetaNetX MNXR15024

3. 2-Oxogluterate synthase, EC 1.2.4.2, 1.8.1.4, 2.3.1.61
   CO2 + NADH + Succinyl-CoA → 2-Oxoglutarate + CoA + NAD+  (cytosol)
   Genes: SaO11_01294 or SaO11_01293
   MetaNetX MNXR595

4. alcohol dehydrogenase (glycerol), EC 1.1.1.1
   D-Glyceraldehyde + H+ + NADH ⇌ Glycerol + NAD+  (cytosol)
   Genes: SaO11_00587 or SaO11_00104
   MetaNetX MNXR68334

5. Dihydroxyacetone phosphotransferase, EC 2.7.1.121
   glycerone + Phosphoenolpyruvate → Dihydroxyacetone phosphate + Pyruvate  (cytosol)
   Genes: SaO11_00631 or SaO11_00631 or SaO11_00630 or SaO11_00629
   MetaNetX MNXR1539

6. D-Lactate Dehydrogenase, EC 1.1.1.28
   D-lactate + NAD+ ⇌ H+ + NADH + Pyruvate  (cytosol)
   Genes: SaO11_02337 or SaO11_02303
   Rhea 16372; KEGG R00704; MetaNetX MNXR101037

7. pyruvate formate lyase, EC 2.3.1.54
   CoA + Pyruvate → Acetyl-CoA + Formate  (cytosol)
   Genes: SaO11_00170 or SaO11_00171
   MetaNetX MNXR4175

8. acetaldehyde dehydrogenase (acetylating), EC 1.2.1.10
   Acetaldehyde + CoA + NAD+ ⇌ Acetyl-CoA + H+ + NADH  (cytosol)
   Genes: SaO11_00104
   MetaNetX MNXR353

9. Acetyl-CoA:carbon-dioxide ligase (ADP-forming), EC 6.4.1.2
   Acetyl-CoA + Carboxybiotin-carboxyl-carrier protein → Holocarboxylase (biotin covalent bound to Lys residue of apoC) + Malonyl-CoA  (cytosol)
   Genes: SaO11_01551 and SaO11_01552
   MetaNetX MNXR48676

10. phosphotransacetylase, EC 2.3.1.8
   Acetyl-CoA + phosphate ⇌ Acetyl phosphate + CoA  (cytosol)
   Genes: SaO11_00564
   MetaNetX MNXR4502

11. acetate kinase, EC 2.7.2.1
   Acetate + ATP ⇌ Acetyl phosphate + ADP  (cytosol)
   Genes: SaO11_01562
   MetaNetX MNXR390

12. acylphosphatase (2), EC 3.6.1.7
   Acetyl phosphate + H2O → Acetate + H+ + phosphate  (cytosol)
   Genes: SaO11_01285
   MetaNetX MNXR461

13. pyruvate oxidase, EC 1.2.2.2
   H2O + Pyruvate + Ubiquinone-8 → Acetate + CO2 + Ubiquinol-8  (cytosol)
   Genes: SaO11_02317 or SaO11_02317
   MetaNetX MNXR55841

14. pyruvate decarboxylase, EC 4.1.1.1
   H+ + Pyruvate → Acetaldehyde + CO2  (cytosol)
   Genes: SaO11_00141
   MetaNetX MNXR4550

15. Hydroxyacylglutathione Hydrolase, EC 3.1.2.6
   H2O + (R)-S-lactoylglutathionate(1-) → Reduced glutathione + H+ + D-lactate  (cytosol)
   Genes: SaO11_01412
   Rhea 25248; KEGG R01736; MetaNetX MNXR100353

16. D-Lactate dehydrogenase irreversible, EC 1.1.2.4, 1.1.2.5
   2 Ferricytochrome c + D-lactate → 2 Ferrocytochrome C + 2 H+ + Pyruvate  (cytosol)
   Genes: SaO11_02303 or SaO11_02337
   MetaNetX MNXR68632

17. D-lactate dehydrogenase, EC 1.1.2.4
   D-lactate + Ubiquinone-8 → Pyruvate + Ubiquinol-8  (cytosol)
   Genes: SaO11_02337 or SaO11_02303
   MetaNetX MNXR69308

18. Lactaldehyde Dehydrogenase, EC 1.2.1.22
   H2O + (S)-lactaldehyde + NAD+ → 2 H+ + L-lactate + NADH  (cytosol)
   Genes: SaO11_00123
   Rhea 14280; KEGG R01446; MetaNetX MNXR101018

19. L-Lactate dehydrogenase, irreversible
   2 Ferricytochrome c + L-lactate → 2 Ferrocytochrome C + 2 H+ + Pyruvate  (cytosol)
   Genes: SaO11_00186 or SaO11_02380

20. L-Lactate dehydrogenase (ubiquinone), EC 1.1.2.3
   L-lactate + Ubiquinone-8 → Pyruvate + Ubiquinol-8  (cytosol)
   Genes: SaO11_00186 or SaO11_02380
   MetaNetX MNXR55668

21. L-Lactate dehydrogenase (menaquinone), EC 1.1.2.3
   L-lactate + Menaquinone 8 → Menaquinol 8 + Pyruvate  (cytosol)
   Genes: SaO11_02380 or SaO11_00186
   MetaNetX MNXR69304

22. Malic Enzyme (NADP), EC 1.1.1.40
   L-malate + NADP+ → CO2 + NADPH + Pyruvate  (cytosol)
   Genes: SaO11_01553
   Rhea 18256; KEGG R00216; MetaNetX MNXR101443